Pathway: Biosynthesis of secondary metabolites - Alysiella crassa (part 1 of 2)
KEGG pathway acrs01110
Organism: Alysiella crassa (Prokaryotes > Bacteria > Betaproteobacteria > Alysiella)
Genes are placed on KEGG's reference pathway by orthology. The organism may not use every step.
Class: Pathway map

Valine/isoleucine biosynthesis, pyruvate => valine / 2-oxobutanoate => isoleucine (module M00019, complete in this genome):
(1) Pyruvate <=> (S)-2-Acetolactate. (S)-2-Acetolactate + CO2 <=> 2 Pyruvate (R00226, EC 2.2.1.6). Catalysed by acetolactate synthase I/II/III large subunit: ilvB (LVJ80_10835); acetolactate synthase I/III small subunit: ilvN (LVJ80_10840).
(2) (S)-2-Acetolactate <=> 3-Hydroxy-3-methyl-2-oxobutanoic acid (R05071, EC 1.1.1.86). Catalysed by ketol-acid reductoisomerase: ilvC (LVJ80_08930).
(3) 3-Hydroxy-3-methyl-2-oxobutanoic acid <=> (R)-2,3-Dihydroxy-3-methylbutanoate. (R)-2,3-Dihydroxy-3-methylbutanoate + NADP+ <=> 3-Hydroxy-3-methyl-2-oxobutanoic acid + NADPH + H+ (R04440, EC 1.1.1.86). Catalysed by ketol-acid reductoisomerase: ilvC.
  Alternative to steps 2-3: (S)-2-Acetolactate => (R)-2,3-Dihydroxy-3-methylbutanoate. (R)-2,3-Dihydroxy-3-methylbutanoate + NADP+ <=> (S)-2-Acetolactate + NADPH + H+ (R04439, EC 1.1.1.86). Catalysed by ketol-acid reductoisomerase: ilvC.
(4) (R)-2,3-Dihydroxy-3-methylbutanoate <=> 3-Methyl-2-oxobutanoic acid. (R)-2,3-Dihydroxy-3-methylbutanoate <=> 3-Methyl-2-oxobutanoic acid + H2O (R04441, EC 4.2.1.9). Catalysed by dihydroxy-acid dehydratase: ilvD (LVJ80_02555).
(5) 3-Methyl-2-oxobutanoic acid <=> L-Valine. L-Valine + 2-Oxoglutarate <=> 3-Methyl-2-oxobutanoic acid + L-Glutamate (R01214, EC 2.6.1.42). Catalysed by branched-chain amino acid aminotransferase: LVJ80_08725.
(6) New starting compound: 2-Oxobutanoate <=> (S)-2-Aceto-2-hydroxybutanoate. Pyruvate + 2-Oxobutanoate <=> (S)-2-Aceto-2-hydroxybutanoate + CO2 (R08648, EC 2.2.1.6). Catalysed by acetolactate synthase I/II/III large subunit: ilvB; acetolactate synthase I/III small subunit: ilvN.
(7) (S)-2-Aceto-2-hydroxybutanoate <=> (R)-3-Hydroxy-3-methyl-2-oxopentanoate (R05069, EC 1.1.1.86). Catalysed by ketol-acid reductoisomerase: ilvC.
(8) (R)-3-Hydroxy-3-methyl-2-oxopentanoate <=> (R)-2,3-Dihydroxy-3-methylpentanoate. (R)-2,3-Dihydroxy-3-methylpentanoate + NADP+ <=> (R)-3-Hydroxy-3-methyl-2-oxopentanoate + NADPH + H+ (R05068, EC 1.1.1.86). Catalysed by ketol-acid reductoisomerase: ilvC.
(9) (R)-2,3-Dihydroxy-3-methylpentanoate <=> (S)-3-Methyl-2-oxopentanoic acid. (R)-2,3-Dihydroxy-3-methylpentanoate <=> (S)-3-Methyl-2-oxopentanoic acid + H2O (R05070, EC 4.2.1.9). Catalysed by dihydroxy-acid dehydratase: ilvD.
(10) (S)-3-Methyl-2-oxopentanoic acid <=> L-Isoleucine. L-Isoleucine + 2-Oxoglutarate <=> (S)-3-Methyl-2-oxopentanoic acid + L-Glutamate (R02199, EC 2.6.1.42). Catalysed by branched-chain amino acid aminotransferase: LVJ80_08725.

Histidine biosynthesis, PRPP => histidine (module M00026, complete in this genome):
(1) 5-Phospho-alpha-D-ribose 1-diphosphate <=> 1-(5-Phospho-D-ribosyl)-ATP. 1-(5-Phospho-D-ribosyl)-ATP + Diphosphate <=> ATP + 5-Phospho-alpha-D-ribose 1-diphosphate (R01071, EC 2.4.2.17). Catalysed by ATP phosphoribosyltransferase: hisG (LVJ80_03570); ATP phosphoribosyltransferase regulatory subunit: LVJ80_04785.
(2) 1-(5-Phospho-D-ribosyl)-ATP <=> Phosphoribosyl-AMP. 1-(5-Phospho-D-ribosyl)-ATP + H2O <=> Phosphoribosyl-AMP + Diphosphate (R04035, EC 3.6.1.31). Catalysed by phosphoribosyl-ATP pyrophosphohydrolase: LVJ80_05630.
(3) Phosphoribosyl-AMP <=> 5-(5-Phospho-D-ribosylaminoformimino)-1-(5-phosphoribosyl)-imidazole-4-carboxamide. Phosphoribosyl-AMP + H2O <=> 5-(5-Phospho-D-ribosylaminoformimino)-1-(5-phosphoribosyl)-imidazole-4-carboxamide (R04037, EC 3.5.4.19). Catalysed by phosphoribosyl-AMP cyclohydrolase: hisI (LVJ80_05585).
(4) 5-(5-Phospho-D-ribosylaminoformimino)-1-(5-phosphoribosyl)-imidazole-4-carboxamide <=> N-(5'-Phospho-D-1'-ribulosylformimino)-5-amino-1-(5''-phospho-D-ribosyl)-4-imidazolecarboxamide (R04640, EC 5.3.1.16). Catalysed by phosphoribosylformimino-5-aminoimidazole carboxamide ribotide isomerase: hisA (LVJ80_05850).
(5) N-(5'-Phospho-D-1'-ribulosylformimino)-5-amino-1-(5''-phospho-D-ribosyl)-4-imidazolecarboxamide <=> D-erythro-1-(Imidazol-4-yl)glycerol 3-phosphate. N-(5'-Phospho-D-1'-ribulosylformimino)-5-amino-1-(5''-phospho-D-ribosyl)-4-imidazolecarboxamide + L-Glutamine <=> D-erythro-1-(Imidazol-4-yl)glycerol 3-phosphate + 1-(5'-Phosphoribosyl)-5-amino-4-imidazolecarboxamide + L-Glutamate (R04558, EC 4.3.2.10). Catalysed by imidazole glycerol-phosphate synthase subunit HisF: hisF (LVJ80_05840); imidazole glycerol-phosphate synthase subunit HisH: hisH (LVJ80_06005).
(6) D-erythro-1-(Imidazol-4-yl)glycerol 3-phosphate <=> 3-(Imidazol-4-yl)-2-oxopropyl phosphate. D-erythro-1-(Imidazol-4-yl)glycerol 3-phosphate <=> 3-(Imidazol-4-yl)-2-oxopropyl phosphate + H2O (R03457, EC 4.2.1.19). Catalysed by imidazoleglycerol-phosphate dehydratase: hisB (LVJ80_05380).
(7) 3-(Imidazol-4-yl)-2-oxopropyl phosphate <=> L-Histidinol phosphate. L-Histidinol phosphate + 2-Oxoglutarate <=> 3-(Imidazol-4-yl)-2-oxopropyl phosphate + L-Glutamate (R03243, EC 2.6.1.9). Catalysed by histidinol-phosphate aminotransferase: hisC (LVJ80_14595).
(8) L-Histidinol phosphate <=> L-Histidinol. Reaction R03013. No gene is listed for this step.
(9) L-Histidinol <=> L-Histidinal. L-Histidinol + NAD+ <=> L-Histidinal + NADH + H+ (R03012, EC 1.1.1.23). Catalysed by histidinol dehydrogenase: hisD (LVJ80_05950).
(10) L-Histidinal <=> L-Histidine. L-Histidinal + H2O + NAD+ <=> L-Histidine + NADH + H+ (R01163, EC 1.1.1.23). Catalysed by histidinol dehydrogenase: hisD.

Heme biosynthesis, plants and bacteria, glutamate => heme (module M00121, complete in this genome):
(1) L-Glutamate <=> L-Glutamyl-tRNA(Glu). tRNA(Glu) + L-Glutamate + ATP <=> L-Glutamyl-tRNA(Glu) + Diphosphate + AMP (R05578, EC 6.1.1.17). Catalysed by glutamyl-tRNA synthetase: gltX (LVJ80_11020).
(2) L-Glutamyl-tRNA(Glu) <=> (S)-4-Amino-5-oxopentanoate. L-Glutamyl-tRNA(Glu) + NADPH + H+ <=> (S)-4-Amino-5-oxopentanoate + tRNA(Glu) + NADP+ (R04109, EC 1.2.1.70). Catalysed by glutamyl-tRNA reductase: hemA (LVJ80_01175).
(3) (S)-4-Amino-5-oxopentanoate <=> 5-Aminolevulinate. 5-Aminolevulinate <=> (S)-4-Amino-5-oxopentanoate (R02272, EC 5.4.3.8). Catalysed by glutamate-1-semialdehyde 2,1-aminomutase: hemL (LVJ80_04085).
(4) 5-Aminolevulinate <=> Porphobilinogen. 2 5-Aminolevulinate <=> Porphobilinogen + 2 H2O (R00036, EC 4.2.1.24). Catalysed by porphobilinogen synthase: hemB (LVJ80_14120).
(5) Porphobilinogen <=> Hydroxymethylbilane. 4 Porphobilinogen + H2O <=> Hydroxymethylbilane + 4 Ammonia (R00084, EC 2.5.1.61). Catalysed by hydroxymethylbilane synthase: hemC (LVJ80_08780).
(6) Hydroxymethylbilane <=> Uroporphyrinogen III. Hydroxymethylbilane <=> Uroporphyrinogen III + H2O (R03165, EC 4.2.1.75). Catalysed by uroporphyrinogen-III synthase: LVJ80_06085.
(7) Uroporphyrinogen III <=> Coproporphyrinogen III. Uroporphyrinogen III <=> Coproporphyrinogen III + 4 CO2 (R03197, EC 4.1.1.37). Catalysed by uroporphyrinogen decarboxylase: hemE (LVJ80_08430).
(8) Coproporphyrinogen III <=> Protoporphyrinogen IX. Coproporphyrinogen III + 2 S-Adenosyl-L-methionine <=> Protoporphyrinogen IX + 2 CO2 + 2 L-Methionine + 2 5'-Deoxyadenosine (R06895, EC 1.3.98.3). Catalysed by oxygen-independent coproporphyrinogen III oxidase: hemN (LVJ80_10650).
(9) Protoporphyrinogen IX => Protoporphyrin. Protoporphyrinogen IX + 3 Acceptor <=> Protoporphyrin + 3 Reduced acceptor (R12605, EC 1.3.99.-). Catalysed by protoporphyrinogen IX oxidase: LVJ80_00060.
(10) Protoporphyrin <=> Heme. Protoporphyrin + Fe2+ <=> Heme + 2 H+ (R00310, EC 4.98.1.1). Catalysed by protoporphyrin/coproporphyrin ferrochelatase: hemH (LVJ80_11685).

Siroheme biosynthesis, glutamyl-tRNA => siroheme (module M00846, complete in this genome):
(1) L-Glutamyl-tRNA(Glu) <=> (S)-4-Amino-5-oxopentanoate. Reaction R04109 (hemA), as in step 2 of module M00121.
(2) (S)-4-Amino-5-oxopentanoate <=> 5-Aminolevulinate. Reaction R02272 (hemL), as in step 3 of module M00121.
(3) 5-Aminolevulinate <=> Porphobilinogen. Reaction R00036 (hemB), as in step 4 of module M00121.
(4) Porphobilinogen <=> Hydroxymethylbilane. Reaction R00084 (hemC), as in step 5 of module M00121.
(5) Hydroxymethylbilane <=> Uroporphyrinogen III. Reaction R03165 (LVJ80_06085), as in step 6 of module M00121.
(6) Uroporphyrinogen III <=> Precorrin 2. 2 S-Adenosyl-L-methionine + Uroporphyrinogen III <=> 2 S-Adenosyl-L-homocysteine + Precorrin 2 (R03194, EC 2.1.1.107). Catalysed by uroporphyrin-III C-methyltransferase / precorrin-2 dehydrogenase / sirohydrochlorin ferrochelatase: cysG (LVJ80_14415); uroporphyrin-III C-methyltransferase: LVJ80_06090.
(7) Precorrin 2 <=> Sirohydrochlorin. Precorrin 2 + NAD+ <=> Sirohydrochlorin + NADH + H+ (R03947, EC 1.3.1.76). Catalysed by uroporphyrin-III C-methyltransferase / precorrin-2 dehydrogenase / sirohydrochlorin ferrochelatase: cysG.
(8) Sirohydrochlorin <=> Siroheme. Siroheme + 2 H+ <=> Fe2+ + Sirohydrochlorin (R02864, EC 4.99.1.4). Catalysed by uroporphyrin-III C-methyltransferase / precorrin-2 dehydrogenase / sirohydrochlorin ferrochelatase: cysG.

Threonine biosynthesis, aspartate => homoserine => threonine (module M00018, complete in this genome):
(1) L-Aspartate <=> 4-Phospho-L-aspartate. ATP + L-Aspartate <=> ADP + 4-Phospho-L-aspartate (R00480, EC 2.7.2.4). Catalysed by aspartate kinase: LVJ80_10950.
(2) 4-Phospho-L-aspartate <=> L-Aspartate 4-semialdehyde. L-Aspartate 4-semialdehyde + Orthophosphate + NADP+ <=> 4-Phospho-L-aspartate + NADPH + H+ (R02291, EC 1.2.1.11). Catalysed by aspartate-semialdehyde dehydrogenase: asd (LVJ80_03755).
(3) L-Aspartate 4-semialdehyde <=> L-Homoserine. L-Homoserine + NAD+ <=> L-Aspartate 4-semialdehyde + NADH + H+ (R01773, EC 1.1.1.3). Catalysed by homoserine dehydrogenase: LVJ80_13215. Alternatively: L-Homoserine + NADP+ <=> L-Aspartate 4-semialdehyde + NADPH + H+ (R01775, EC 1.1.1.3). Catalysed by homoserine dehydrogenase: LVJ80_13215.
(4) L-Homoserine <=> O-Phospho-L-homoserine. ATP + L-Homoserine <=> ADP + O-Phospho-L-homoserine (R01771, EC 2.7.1.39). Catalysed by homoserine kinase type II: thrB (LVJ80_08415).
(5) O-Phospho-L-homoserine <=> L-Threonine. O-Phospho-L-homoserine + H2O <=> L-Threonine + Orthophosphate (R01466, EC 4.2.3.1). Catalysed by threonine synthase: thrC (LVJ80_07920).

Leucine biosynthesis, 2-oxoisovalerate => 2-oxoisocaproate (module M00432, complete in this genome):
(1) 3-Methyl-2-oxobutanoic acid + Acetyl-CoA <=> alpha-Isopropylmalate. alpha-Isopropylmalate + CoA <=> Acetyl-CoA + 3-Methyl-2-oxobutanoic acid + H2O (R01213, EC 2.3.3.13). Catalysed by 2-isopropylmalate synthase: LVJ80_09170.
(2) alpha-Isopropylmalate <=> (2R,3S)-3-Isopropylmalate. alpha-Isopropylmalate <=> 2-Isopropylmaleate + H2O (R03968, EC 4.2.1.33). Catalysed by 3-isopropylmalate/(R)-2-methylmalate dehydratase large subunit: leuC (LVJ80_13885); 3-isopropylmalate/(R)-2-methylmalate dehydratase small subunit: leuD (LVJ80_13860). Then: (2R,3S)-3-Isopropylmalate <=> 2-Isopropylmaleate + H2O (R04001, EC 4.2.1.33). Catalysed by 3-isopropylmalate/(R)-2-methylmalate dehydratase large subunit: leuC; 3-isopropylmalate/(R)-2-methylmalate dehydratase small subunit: leuD.
(3) (2R,3S)-3-Isopropylmalate => 4-Methyl-2-oxopentanoate. (2R,3S)-3-Isopropylmalate + NAD+ <=> (2S)-2-Isopropyl-3-oxosuccinate + NADH + H+ (R04426, EC 1.1.1.85). Catalysed by 3-isopropylmalate dehydrogenase: leuB (LVJ80_13915). Then: 4-Methyl-2-oxopentanoate + CO2 <=> (2S)-2-Isopropyl-3-oxosuccinate (R01652). Non-enzymatic.

dTDP-L-Rha biosynthesis, Glc-1P => dTDP-L-Rha (module M00793, complete in this genome):
(1) D-Glucose 1-phosphate <=> dTDP-glucose. dTTP + D-Glucose 1-phosphate <=> Diphosphate + dTDP-glucose (R02328, EC 2.7.7.24). Catalysed by glucose-1-phosphate thymidylyltransferase: rfbA (LVJ80_00270).
(2) dTDP-glucose <=> dTDP-4-oxo-6-deoxy-D-glucose. dTDP-glucose <=> dTDP-4-oxo-6-deoxy-D-glucose + H2O (R06513, EC 4.2.1.46). Catalysed by dTDP-glucose 4,6-dehydratase: rfbB (LVJ80_00280).
(3) dTDP-4-oxo-6-deoxy-D-glucose <=> dTDP-4-dehydro-beta-L-rhamnose (R06514, EC 5.1.3.13). Catalysed by dTDP-4-dehydrorhamnose 3,5-epimerase: rfbC (LVJ80_00245).
(4) dTDP-4-dehydro-beta-L-rhamnose <=> dTDP-L-rhamnose. dTDP-L-rhamnose + NADP+ <=> dTDP-4-dehydro-beta-L-rhamnose + NADPH + H+ (R02777, EC 1.1.1.133). Catalysed by dTDP-4-dehydrorhamnose reductase: rfbD (LVJ80_00255).

Phenylalanine biosynthesis, chorismate => phenylpyruvate => phenylalanine (module M00024, complete in this genome):
(1) Chorismate <=> Prephenate (R01715, EC 5.4.99.5). Catalysed by chorismate mutase / prephenate dehydratase: pheA (LVJ80_06460).
(2) Prephenate <=> Phenylpyruvate. Prephenate <=> Phenylpyruvate + H2O + CO2 (R01373, EC 4.2.1.51). Catalysed by chorismate mutase / prephenate dehydratase: pheA.
(3) Phenylpyruvate <=> L-Phenylalanine. L-Phenylalanine + 2-Oxoglutarate <=> Phenylpyruvate + L-Glutamate (R00694, EC 2.6.1.57, 2.6.1.9). Catalysed by histidinol-phosphate aminotransferase: hisC; aromatic-amino-acid transaminase: LVJ80_12465.

Cysteine biosynthesis, serine => cysteine (module M00021, complete in this genome):
(1) L-Serine <=> O-Acetyl-L-serine. L-Serine + Acetyl-CoA <=> O-Acetyl-L-serine + CoA (R00586, EC 2.3.1.30). Catalysed by serine O-acetyltransferase: cysE (LVJ80_07770).
(2) O-Acetyl-L-serine + Hydrogen sulfide <=> L-Cysteine. O-Acetyl-L-serine + Hydrogen sulfide <=> L-Cysteine + Acetate (R00897, EC 2.5.1.47). Catalysed by cysteine synthase: cysK (LVJ80_11090).

Riboflavin biosynthesis, plants and bacteria, GTP => riboflavin/FMN/FAD (module M00125, partly present):
(1) GTP <=> 2,5-Diamino-6-(5-phospho-D-ribosylamino)pyrimidin-4(3H)-one. GTP + 4 H2O <=> Formate + 2,5-Diamino-6-(5-phospho-D-ribosylamino)pyrimidin-4(3H)-one + 2 Orthophosphate (R00425, EC 3.5.4.25). Catalysed by GTP cyclohydrolase II: ribA (LVJ80_03550); 3,4-dihydroxy 2-butanone 4-phosphate synthase / GTP cyclohydrolase II: ribBA (LVJ80_11165).
(2) 2,5-Diamino-6-(5-phospho-D-ribosylamino)pyrimidin-4(3H)-one <=> 5-Amino-6-(5'-phosphoribosylamino)uracil. 2,5-Diamino-6-(5-phospho-D-ribosylamino)pyrimidin-4(3H)-one + H2O <=> 5-Amino-6-(5'-phosphoribosylamino)uracil + Ammonia (R03459, EC 3.5.4.26). Catalysed by diaminohydroxyphosphoribosylaminopyrimidine deaminase / 5-amino-6-(5-phosphoribosylamino)uracil reductase: ribD (LVJ80_11750).
(3) 5-Amino-6-(5'-phosphoribosylamino)uracil <=> 5-Amino-6-(5'-phospho-D-ribitylamino)uracil. 5-Amino-6-(5'-phospho-D-ribitylamino)uracil + NADP+ <=> 5-Amino-6-(5'-phosphoribosylamino)uracil + NADPH + H+ (R03458, EC 1.1.1.193). Catalysed by diaminohydroxyphosphoribosylaminopyrimidine deaminase / 5-amino-6-(5-phosphoribosylamino)uracil reductase: ribD.
(4) 5-Amino-6-(5'-phospho-D-ribitylamino)uracil <=> 5-Amino-6-(1-D-ribitylamino)uracil. Reaction R07280. No gene is listed for this step.
(5) New starting compound: D-Ribulose 5-phosphate <=> L-3,4-Dihydroxybutan-2-one 4-phosphate. D-Ribulose 5-phosphate <=> L-3,4-Dihydroxybutan-2-one 4-phosphate + Formate (R07281, EC 4.1.99.12). Catalysed by 3,4-dihydroxy 2-butanone 4-phosphate synthase / GTP cyclohydrolase II: ribBA.
(6) 5-Amino-6-(1-D-ribitylamino)uracil + L-3,4-Dihydroxybutan-2-one 4-phosphate <=> 6,7-Dimethyl-8-(D-ribityl)lumazine. 5-Amino-6-(1-D-ribitylamino)uracil + L-3,4-Dihydroxybutan-2-one 4-phosphate <=> 6,7-Dimethyl-8-(D-ribityl)lumazine + 2 H2O + Orthophosphate (R04457, EC 2.5.1.78). Catalysed by 6,7-dimethyl-8-ribityllumazine synthase: ribH (LVJ80_14755).
(7) 6,7-Dimethyl-8-(D-ribityl)lumazine <=> Riboflavin. 2 6,7-Dimethyl-8-(D-ribityl)lumazine <=> Riboflavin + 5-Amino-6-(1-D-ribitylamino)uracil (R00066, EC 2.5.1.9). Catalysed by riboflavin synthase: LVJ80_04330.
(8) Riboflavin <=> FMN. ATP + Riboflavin <=> ADP + FMN (R00549, EC 2.7.1.26). Catalysed by riboflavin kinase / FMN adenylyltransferase: ribF (LVJ80_01255).
(9) FMN <=> FAD. ATP + FMN <=> Diphosphate + FAD (R00161, EC 2.7.7.2). Catalysed by riboflavin kinase / FMN adenylyltransferase: ribF.

C5 isoprenoid biosynthesis, non-mevalonate pathway (module M00096, partly present):
(1) D-Glyceraldehyde 3-phosphate + Pyruvate <=> 1-Deoxy-D-xylulose 5-phosphate. Pyruvate + D-Glyceraldehyde 3-phosphate <=> 1-Deoxy-D-xylulose 5-phosphate + CO2 (R05636, EC 2.2.1.7). Catalysed by 1-deoxy-D-xylulose-5-phosphate synthase: dxs (LVJ80_13595).
(2) 1-Deoxy-D-xylulose 5-phosphate <=> 2-C-Methyl-D-erythritol 4-phosphate. 2-C-Methyl-D-erythritol 4-phosphate + NADP+ <=> 1-Deoxy-D-xylulose 5-phosphate + NADPH + H+ (R05688, EC 1.1.1.267). Catalysed by 1-deoxy-D-xylulose-5-phosphate reductoisomerase: ispC (LVJ80_04135).
(3) 2-C-Methyl-D-erythritol 4-phosphate <=> 4-(Cytidine 5'-diphospho)-2-C-methyl-D-erythritol. 2-C-Methyl-D-erythritol 4-phosphate + CTP <=> 4-(Cytidine 5'-diphospho)-2-C-methyl-D-erythritol + Diphosphate (R05633, EC 2.7.7.60). Catalysed by 2-C-methyl-D-erythritol 4-phosphate cytidylyltransferase: ispD (LVJ80_00790).
(4) 4-(Cytidine 5'-diphospho)-2-C-methyl-D-erythritol <=> 2-Phospho-4-(cytidine 5'-diphospho)-2-C-methyl-D-erythritol. 4-(Cytidine 5'-diphospho)-2-C-methyl-D-erythritol + ATP <=> 2-Phospho-4-(cytidine 5'-diphospho)-2-C-methyl-D-erythritol + ADP (R05634, EC 2.7.1.148). Catalysed by 4-diphosphocytidyl-2-C-methyl-D-erythritol kinase: ispE (LVJ80_13100).
(5) 2-Phospho-4-(cytidine 5'-diphospho)-2-C-methyl-D-erythritol <=> 2-C-Methyl-D-erythritol 2,4-cyclodiphosphate. 2-Phospho-4-(cytidine 5'-diphospho)-2-C-methyl-D-erythritol <=> 2-C-Methyl-D-erythritol 2,4-cyclodiphosphate + CMP (R05637, EC 4.6.1.12). Catalysed by 2-C-methyl-D-erythritol 2,4-cyclodiphosphate synthase: ispF (LVJ80_00145).
(6) 2-C-Methyl-D-erythritol 2,4-cyclodiphosphate <=> 1-Hydroxy-2-methyl-2-butenyl 4-diphosphate. 2-C-Methyl-D-erythritol 2,4-cyclodiphosphate + 2 Reduced ferredoxin <=> 1-Hydroxy-2-methyl-2-butenyl 4-diphosphate + H2O + 2 Oxidized ferredoxin (R08689, EC 1.17.7.1). Catalysed by (E)-4-hydroxy-3-methylbut-2-enyl-diphosphate synthase: ispG (LVJ80_10710). Alternatively: 1-Hydroxy-2-methyl-2-butenyl 4-diphosphate + H2O + Oxidized flavodoxin <=> 2-C-Methyl-D-erythritol 2,4-cyclodiphosphate + Reduced flavodoxin (R10859, EC 1.17.7.3). Catalysed by (E)-4-hydroxy-3-methylbut-2-enyl-diphosphate synthase: ispG.
(7) 1-Hydroxy-2-methyl-2-butenyl 4-diphosphate <=> Isopentenyl diphosphate. 1-Hydroxy-2-methyl-2-butenyl 4-diphosphate + 2 Reduced ferredoxin + 2 H+ <=> Isopentenyl diphosphate + 2 Oxidized ferredoxin + H2O (R05884, EC 1.17.7.4). Catalysed by 4-hydroxy-3-methylbut-2-en-1-yl diphosphate reductase: ispH (LVJ80_02750).
(8) Isopentenyl diphosphate <=> Dimethylallyl diphosphate. Reaction R01123. No gene is listed for this step.

Lysine biosynthesis, DAP aminotransferase pathway, aspartate => lysine (module M00527, partly present):
(1) L-Aspartate <=> 4-Phospho-L-aspartate. Reaction R00480 (LVJ80_10950), as in step 1 of module M00018.
(2) 4-Phospho-L-aspartate <=> L-Aspartate 4-semialdehyde. Reaction R02291 (asd), as in step 2 of module M00018.
(3) L-Aspartate 4-semialdehyde <=> (2S,4S)-4-Hydroxy-2,3,4,5-tetrahydrodipicolinate. L-Aspartate 4-semialdehyde + Pyruvate <=> (2S,4S)-4-Hydroxy-2,3,4,5-tetrahydrodipicolinate + H2O (R10147, EC 4.3.3.7). Catalysed by 4-hydroxy-tetrahydrodipicolinate synthase: dapA (LVJ80_11150).
(4) (2S,4S)-4-Hydroxy-2,3,4,5-tetrahydrodipicolinate <=> 2,3,4,5-Tetrahydrodipicolinate. 2,3,4,5-Tetrahydrodipicolinate + NAD+ + H2O <=> (2S,4S)-4-Hydroxy-2,3,4,5-tetrahydrodipicolinate + NADH + H+ (R04198, EC 1.17.1.8). Catalysed by 4-hydroxy-tetrahydrodipicolinate reductase: dapB (LVJ80_03180). Alternatively: 2,3,4,5-Tetrahydrodipicolinate + NADP+ + H2O <=> (2S,4S)-4-Hydroxy-2,3,4,5-tetrahydrodipicolinate + NADPH + H+ (R04199, EC 1.17.1.8). Catalysed by 4-hydroxy-tetrahydrodipicolinate reductase: dapB.
(5) 2,3,4,5-Tetrahydrodipicolinate <=> LL-2,6-Diaminoheptanedioate. Reaction R07613. No gene is listed for this step.
(6) LL-2,6-Diaminoheptanedioate <=> meso-2,6-Diaminoheptanedioate (R02735, EC 5.1.1.7). Catalysed by diaminopimelate epimerase: dapF (LVJ80_06345).
(7) meso-2,6-Diaminoheptanedioate <=> L-Lysine. meso-2,6-Diaminoheptanedioate <=> L-Lysine + CO2 (R00451, EC 4.1.1.20). Catalysed by diaminopimelate decarboxylase: lysA (LVJ80_12580).

Shikimate pathway, phosphoenolpyruvate + erythrose-4P => chorismate (module M00022, partly present):
(1) Phosphoenolpyruvate + D-Erythrose 4-phosphate <=> 2-Dehydro-3-deoxy-D-arabino-heptonate 7-phosphate. Phosphoenolpyruvate + D-Erythrose 4-phosphate + H2O <=> 2-Dehydro-3-deoxy-D-arabino-heptonate 7-phosphate + Orthophosphate (R01826, EC 2.5.1.54). Catalysed by 3-deoxy-7-phosphoheptulonate synthase: aroG (LVJ80_02880).
(2) 2-Dehydro-3-deoxy-D-arabino-heptonate 7-phosphate <=> 3-Dehydroquinate. 2-Dehydro-3-deoxy-D-arabino-heptonate 7-phosphate <=> 3-Dehydroquinate + Orthophosphate (R03083, EC 4.2.3.4). Catalysed by 3-dehydroquinate synthase: aroB (LVJ80_12710).
(3) 3-Dehydroquinate <=> 3-Dehydroshikimate. Reaction R03084. No gene is listed for this step.
(4) 3-Dehydroshikimate <=> Shikimate. Shikimate + NADP+ <=> 3-Dehydroshikimate + NADPH + H+ (R02413, EC 1.1.1.25). Catalysed by shikimate dehydrogenase: aroE (LVJ80_00065).
(5) Shikimate <=> Shikimate 3-phosphate. ATP + Shikimate <=> ADP + Shikimate 3-phosphate (R02412, EC 2.7.1.71). Catalysed by shikimate kinase: LVJ80_12715.
(6) Shikimate 3-phosphate <=> 5-O-(1-Carboxyvinyl)-3-phosphoshikimate. Phosphoenolpyruvate + Shikimate 3-phosphate <=> Orthophosphate + 5-O-(1-Carboxyvinyl)-3-phosphoshikimate (R03460, EC 2.5.1.19). Catalysed by 3-phosphoshikimate 1-carboxyvinyltransferase: aroA (LVJ80_11590).
(7) 5-O-(1-Carboxyvinyl)-3-phosphoshikimate <=> Chorismate. 5-O-(1-Carboxyvinyl)-3-phosphoshikimate <=> Chorismate + Orthophosphate (R01714, EC 4.2.3.5). Catalysed by chorismate synthase: aroC (LVJ80_11955).

Ubiquinone biosynthesis, prokaryotes, chorismate (+ polyprenyl-PP) => ubiquinol (module M00117, partly present):
(1) Chorismate <=> 4-Hydroxybenzoate. 4-Hydroxybenzoate + Pyruvate <=> Chorismate (R01302, EC 4.1.3.40). Catalysed by chorismate lyase: LVJ80_09220.
(2) 4-Hydroxybenzoate + all-trans-Polyprenyl diphosphate <=> 4-Hydroxy-3-polyprenylbenzoate. all-trans-Polyprenyl diphosphate + 4-Hydroxybenzoate <=> 4-Hydroxy-3-polyprenylbenzoate + Diphosphate (R05000, EC 2.5.1.39). Catalysed by 4-hydroxybenzoate polyprenyltransferase: ubiA (LVJ80_04945).
(3) 4-Hydroxy-3-polyprenylbenzoate <=> 2-Polyprenylphenol. 2-Polyprenylphenol + CO2 <=> 4-Hydroxy-3-polyprenylbenzoate (R04985, EC 4.1.1.98). Catalysed by 4-hydroxy-3-polyprenylbenzoate decarboxylase: ubiD (LVJ80_07945); flavin prenyltransferase: LVJ80_08450.
(4) 2-Polyprenylphenol <=> 2-Polyprenyl-6-hydroxyphenol. Reaction R08768. No gene is listed for this step.
(5) 2-Polyprenyl-6-hydroxyphenol <=> 2-Polyprenyl-6-methoxyphenol. 2-Polyprenyl-6-hydroxyphenol + S-Adenosyl-L-methionine <=> 2-Polyprenyl-6-methoxyphenol + S-Adenosyl-L-homocysteine (R08769, EC 2.1.1.222). Catalysed by 2-polyprenyl-6-hydroxyphenyl methylase / 3-demethylubiquinone-9 3-methyltransferase: ubiG (LVJ80_02960).
(6) 2-Polyprenyl-6-methoxyphenol <=> 2-Methoxy-6-all-trans-polyprenyl-1,4-benzoquinol. Reaction R12658. No gene is listed for this step.
(7) 2-Methoxy-6-all-trans-polyprenyl-1,4-benzoquinol <=> 5-Methoxy-2-methyl-3-(all-trans-polyprenyl)benzene-1,4-diol. S-Adenosyl-L-methionine + 2-Methoxy-6-all-trans-polyprenyl-1,4-benzoquinol <=> S-Adenosyl-L-homocysteine + 5-Methoxy-2-methyl-3-(all-trans-polyprenyl)benzene-1,4-diol (R09737, EC 2.1.1.201). Catalysed by demethylmenaquinone methyltransferase / 2-methoxy-6-polyprenyl-1,4-benzoquinol methylase: ubiE (LVJ80_06050).
(8) 5-Methoxy-2-methyl-3-(all-trans-polyprenyl)benzene-1,4-diol <=> 3-Demethylubiquinol. Reaction R12067. No gene is listed for this step.
(9) 3-Demethylubiquinol <=> Ubiquinol. S-Adenosyl-L-methionine + 3-Demethylubiquinol <=> S-Adenosyl-L-homocysteine + Ubiquinol (R12657, EC 2.1.1.64). Catalysed by 2-polyprenyl-6-hydroxyphenyl methylase / 3-demethylubiquinone-9 3-methyltransferase: ubiG.

Ornithine-ammonia cycle (module M00978, partly present):
(1) Ammonia <=> L-Glutamine. ATP + L-Glutamate + Ammonia <=> ADP + Orthophosphate + L-Glutamine (R00253, EC 6.3.1.2). Catalysed by glutamine synthetase: glnA (LVJ80_12740).
(2) L-Glutamine <=> Carbamoyl phosphate. 2 ATP + L-Glutamine + HCO3- + H2O <=> 2 ADP + Orthophosphate + L-Glutamate + Carbamoyl phosphate (R00575, EC 6.3.5.5). Catalysed by carbamoyl-phosphate synthase large subunit: carB (LVJ80_10400); carbamoyl-phosphate synthase small subunit: carA (LVJ80_09840).
(3) Carbamoyl phosphate <=> L-Citrulline. Carbamoyl phosphate + L-Ornithine <=> Orthophosphate + L-Citrulline (R01398, EC 2.1.3.3). Catalysed by ornithine carbamoyltransferase: argF (LVJ80_02825).
(4) L-Citrulline <=> N-(L-Arginino)succinate. ATP + L-Citrulline + L-Aspartate <=> AMP + Diphosphate + N-(L-Arginino)succinate (R01954, EC 6.3.4.5). Catalysed by argininosuccinate synthase: argG (LVJ80_08455).
(5) N-(L-Arginino)succinate <=> L-Arginine. N-(L-Arginino)succinate <=> Fumarate + L-Arginine (R01086, EC 4.3.2.1). Catalysed by argininosuccinate lyase: argH (LVJ80_10935).
(6) L-Arginine <=> CO2 + Ammonia. Reaction R13308. No gene is listed for this step.

Pantothenate biosynthesis, valine/L-aspartate => pantothenate (module M00119, partly present):
(1) L-Valine <=> 3-Methyl-2-oxobutanoic acid. Reaction R01214 (LVJ80_08725), as in step 5 of module M00019.
(2) 3-Methyl-2-oxobutanoic acid <=> 2-Dehydropantoate. 5,10-Methylenetetrahydrofolate + 3-Methyl-2-oxobutanoic acid + H2O <=> Tetrahydrofolate + 2-Dehydropantoate (R01226, EC 2.1.2.11). Catalysed by 3-methyl-2-oxobutanoate hydroxymethyltransferase: panB (LVJ80_06500).
(3) 2-Dehydropantoate <=> (R)-Pantoate. Reaction R02472. No gene is listed for this step.
(4) New starting compound: L-Aspartate <=> beta-Alanine. L-Aspartate <=> beta-Alanine + CO2 (R00489, EC 4.1.1.11). Catalysed by aspartate 1-decarboxylase: panD (LVJ80_11535).
(5) (R)-Pantoate + beta-Alanine <=> Pantothenate. ATP + (R)-Pantoate + beta-Alanine <=> AMP + Diphosphate + Pantothenate (R02473, EC 6.3.2.1). Catalysed by pantoate--beta-alanine ligase: panC (LVJ80_10505).

Trehalose biosynthesis, D-glucose-1P => trehalose (module M00565, partly present):
(1) D-Glucose 1-phosphate <=> ADP-glucose. ATP + D-Glucose 1-phosphate <=> Diphosphate + ADP-glucose (R00948, EC 2.7.7.27). Catalysed by glucose-1-phosphate adenylyltransferase: glgC (LVJ80_00105).
(2) ADP-glucose <=> Amylose. ADP-glucose + Amylose <=> ADP + Amylose (R02421, EC 2.4.1.21). Catalysed by starch synthase: glgA (LVJ80_00115).
(3) Amylose <=> Starch (R02110, EC 2.4.1.18). Catalysed by 1,4-alpha-glucan branching enzyme: glgB (LVJ80_00090).
(4) Starch <=> Maltodextrin. Reaction R11261. No gene is listed for this step.
(5) Maltodextrin <=> 1-alpha-D-[(1->4)-alpha-D-Glucosyl](n-1)-alpha-D-glucopyranoside. Reaction R01824. No gene is listed for this step.
(6) 1-alpha-D-[(1->4)-alpha-D-Glucosyl](n-1)-alpha-D-glucopyranoside <=> alpha,alpha-Trehalose. Reaction R11256. No gene is listed for this step.

C10-C20 isoprenoid biosynthesis, bacteria (module M00364, partly present):
(1) Dimethylallyl diphosphate + Isopentenyl diphosphate <=> Geranyl diphosphate. Dimethylallyl diphosphate + Isopentenyl diphosphate <=> Diphosphate + Geranyl diphosphate (R01658, EC 2.5.1.1). Catalysed by farnesyl diphosphate synthase: LVJ80_02130.
(2) Geranyl diphosphate + Isopentenyl diphosphate <=> trans,trans-Farnesyl diphosphate. Geranyl diphosphate + Isopentenyl diphosphate <=> Diphosphate + trans,trans-Farnesyl diphosphate (R02003, EC 2.5.1.10). Catalysed by farnesyl diphosphate synthase: LVJ80_02130.
(3) trans,trans-Farnesyl diphosphate + Isopentenyl diphosphate <=> Geranylgeranyl diphosphate. Reaction R02061. No gene is listed for this step.

Further reactions:
  Geranylgeranyl diphosphate <=> Prephytoene diphosphate. 2 Geranylgeranyl diphosphate <=> Diphosphate + Prephytoene diphosphate (R02065, EC 2.5.1.32). Catalysed by 15-cis-phytoene synthase: hpnD (LVJ80_10880).
  Prephytoene diphosphate <=> 15-cis-Phytoene. Prephytoene diphosphate <=> Diphosphate + 15-cis-Phytoene (R04218, EC 2.5.1.32). Catalysed by 15-cis-phytoene synthase: hpnD.
  trans-Anhydromevalonate 5-phosphate <=> Isopentenyl phosphate. trans-Anhydromevalonate 5-phosphate <=> Isopentenyl phosphate + CO2 (R12895, EC 4.1.1.126). Catalysed by flavin prenyltransferase: LVJ80_08450.
  2-Phosphoglycolate <=> Glycolate. 2-Phosphoglycolate + H2O <=> Glycolate + Orthophosphate (R01334, EC 3.1.3.18). Catalysed by phosphoglycolate phosphatase: LVJ80_08085.
  Glycine <=> L-Serine. 5,10-Methylenetetrahydrofolate + Glycine + H2O <=> Tetrahydrofolate + L-Serine (R00945, EC 2.1.2.1). Catalysed by glycine hydroxymethyltransferase: glyA (LVJ80_02950).
  Hydroxypyruvate <=> D-Glycerate. D-Glycerate + NAD+ <=> Hydroxypyruvate + NADH + H+ (R01388, EC 1.1.1.29). Catalysed by glycerate dehydrogenase: LVJ80_14555.
  Glycine <=> Ammonia. Glycine + Tetrahydrofolate + NAD+ <=> 5,10-Methylenetetrahydrofolate + Ammonia + CO2 + NADH + H+ (R01221, EC 1.4.1.27). Catalysed by glycine cleavage system T protein (aminomethyltransferase): gcvT (LVJ80_14100); glycine cleavage system H protein: gcvH (LVJ80_14105).
  Demethylmenaquinol <=> Menaquinol. Demethylmenaquinol + S-Adenosyl-L-methionine <=> Menaquinol + S-Adenosyl-L-homocysteine (R09736, EC 2.1.1.163). Catalysed by demethylmenaquinone methyltransferase / 2-methoxy-6-polyprenyl-1,4-benzoquinol methylase: ubiE.
  D-Mannose 6-phosphate <=> D-Mannose 1-phosphate (R01818, EC 5.4.2.8). Catalysed by phosphomannomutase: LVJ80_09080.
  Anthraniloyl-CoA <=> 2-Methylquinolin-4-ol. Anthraniloyl-CoA + 2 Malonyl-CoA <=> 2-Methylquinolin-4-ol + 3 CO2 + 3 CoA (R12049, EC 2.3.1.-). Catalysed by acyl carrier protein: acpP (LVJ80_00745), LVJ80_09760, LVJ80_09765.
